AGORA2 Blautia nov ERR2221269: Fructose and mannose metabolism
Organism: Blautia nov ERR2221269
7 reactions and 10 genes.

1. D-Fructose 1-Phosphate D-Glyceraldehyde-3-Phosphate-Lyase, EC 4.1.2.13
   D-Fructose 1-phosphate <-> Dihydroxyacetone phosphate + D-Glyceraldehyde  (cytosol)
   Genes: ERR2221269.contigs.RAST.CDS.4003 or ERR2221269.contigs.RAST.CDS.83 or ERR2221269.contigs.RAST.CDS.2215

2. Rhamnulose-1-phosphate aldolase, EC 4.1.2.19
   L-Rhamnulose 1-phosphate <-> Dihydroxyacetone phosphate + (S)-lactaldehyde  (cytosol)
   Genes: ERR2221269.contigs.RAST.CDS.3198

3. L-fucose isomerase, EC 5.3.1.25
   L-fucose <-> L-fuculose  (cytosol)
   Genes: ERR2221269.contigs.RAST.CDS.4000

4. Hexokinase (D-Fructose:ATP), EC 2.7.1.1, 2.7.1.4
   ATP + D-Fructose -> ADP + D-Fructose 6-phosphate + proton  (cytosol)
   Genes: ERR2221269.contigs.RAST.CDS.122 or ERR2221269.contigs.RAST.CDS.4053

5. Alpha-galactosidase (EC 3.2.1.22)
   Water + mannotriose (beta-1,4) <-> D-Galactose + Melibiose  (cytosol)
   Genes: ERR2221269.contigs.RAST.CDS.2082

6. Phosphomannomutase, EC 5.4.2.8
   D-Mannose 1-phosphate <-> D-Mannose 6-phosphate  (cytosol)
   Genes: ERR2221269.contigs.RAST.CDS.2069

7. rhamnulokinase, EC 2.7.1.5
   ATP + L-Rhamnulose -> ADP + proton + L-Rhamnulose 1-phosphate  (cytosol)
   Genes: ERR2221269.contigs.RAST.CDS.4018

Genes: ERR2221269.contigs.RAST.CDS.4003, ERR2221269.contigs.RAST.CDS.83, ERR2221269.contigs.RAST.CDS.2215, ERR2221269.contigs.RAST.CDS.4000, ERR2221269.contigs.RAST.CDS.122, ERR2221269.contigs.RAST.CDS.4053, ERR2221269.contigs.RAST.CDS.2082, ERR2221269.contigs.RAST.CDS.2069, ERR2221269.contigs.RAST.CDS.4018, ERR2221269.contigs.RAST.CDS.3198